AGORA2 Corynebacterium glucuronolyticum ATCC 51867: Cell wall biosynthesis
Organism: Corynebacterium glucuronolyticum ATCC 51867
56 reactions and 20 genes.

1. R07384
   CMP + 2 H+ + Plasmenylethanolamine ⇌ 1-Alkenyl-2-acylglycerol + CDP-ethanolamine(1-)  (cytosol)
   Genes: g.2213.peg.765

2. CDP-glycerol polyglycerophosphate glycerophosphotransferase
   N-Acetyl-beta-D-mannosaminyl-1,4-N-acetyl-D- glucosaminyldiphosphoundecaprenol + 45 CDPglycerol ⇌ 45 CMP + 45 H+ + Prenol-45n teichoic acid  (cytosol)

3. D-alanine-polyphosphoribitol ligase
   45 D-alanine + 45 ATP + Prenol-45n teichoic acid → 45 AMP + 45 H2O + 45 Diphosphate + Prenol-45n teichoic acid-alanine substituted  (cytosol)

4. Teichoic acid D-alanine substituted export
   Peptidoglycan polymer (n-1 subunits) + Prenol-45n teichoic acid-alanine substituted ⇌ glycerol teichoic acid (n=45), linked, D-ala substituted + Undecaprenyl phosphate  (cytosol)

5. UDP-N-acetylglucosamine:undecaprenylphosphate N-acetylglucosamine -1-phosphate transferase, EC 2.7.8.33
   UDP-N-acetyl-alpha-D-glucosamine(2-) + Undecaprenyl phosphate → UMP + Undecaprenyl diphospho N-acetyl-glucosamine  (cytosol)
   Genes: g.2213.peg.1899

6. Minor teichoic acid synthesis (n=30)
   H2O + 30 UDP-N-acetyl-D-galactosamine(2-) + 30 UDPglucose ⇌ minor teichoic acid (acetylgalactosamine glucose phosphate, n=30) + 30 UDP + 30 UMP  (cytosol)

7. phospho-N-acetylmuramoyl-pentapeptide-transferase (gamma-glutamate), EC 2.7.8.13
   UDP-N-acetylmuramoyl-L-alanyl-gamma-D-glutamyl-L-lysyl-D-alanyl-D-alanine + Undecaprenyl phosphate → Undecaprenyl-diphospho-N-acetylmuramoyl-L-alanyl-gamma-D-glutamyl-L-lysyl-D-alanyl-D-alanine + UMP  (cytosol)
   Genes: g.2213.peg.765

8. UDP-N-acetylglucosamine-N-acetylmuramyl-(pentapeptide)pyrophosphoryl-undecaprenol N-acetylglucosamine transferase, EC 2.4.1.227
   Undecaprenyl-diphospho-N-acetylmuramoyl-L-alanyl-gamma-D-glutamyl-L-lysyl-D-alanyl-D-alanine + UDP-N-acetyl-alpha-D-glucosamine(2-) → H+ + Undecaprenyl-diphospho-N-acetylmuramoyl-(N-acetylglucosamine)-L-alanyl-gamma-D-glutamyl-L-lysyl-D-alanyl-D-alanine + UDP  (cytosol)
   Genes: g.2213.peg.823

9. glutamine synthetase (uaaGgla), EC 6.3.1.2
   ATP + Ammonium + Undecaprenyl-diphospho-N-acetylmuramoyl-(N-acetylglucosamine)-L-alanyl-gamma-D-glutamyl-L-lysyl-D-alanyl-D-alanine → ADP + H+ + phosphate + Undecaprenyl-diphospho-N-acetylmuramoyl-(N-acetylglucosamine)-L-alanyl-D-isoglutaminyl-L-lysyl-D-alanyl-D-alanine  (cytosol)
   Genes: g.2213.peg.2384 or g.2213.peg.956

10. phospho-N-acetylmuramoyl-pentapeptide-transferase (meso-2,6-diaminopimelate), EC 2.7.8.13
   Undecaprenyl phosphate + UDP-N-acetylmuramoyl-L-alanyl-D-glutamyl-meso-2,6-diaminopimeloyl-D-alanyl-D-alanine → Undecaprenyl-diphospho-N-acetylmuramoyl-L-alanyl-D-glutamyl-meso-2,6-diaminopimeloyl-D-alanyl-D-alanine + UMP  (cytosol)
   Genes: g.2213.peg.765

11. UDP-N-acetylglucosamine-N-acetylmuramyl-(pentapeptide)pyrophosphoryl-undecaprenol N-acetylglucosamine transferase, EC 2.4.1.227
   UDP-N-acetyl-alpha-D-glucosamine(2-) + Undecaprenyl-diphospho-N-acetylmuramoyl-L-alanyl-D-glutamyl-meso-2,6-diaminopimeloyl-D-alanyl-D-alanine → H+ + Undecaprenyl-diphospho-N-acetylmuramoyl-(N-acetylglucosamine)-L-ala-D-glu-meso-2,6-diaminopimeloyl-D-ala-D-ala + UDP  (cytosol)
   Genes: g.2213.peg.823

12. glutamine synthetase (uaagmda), EC 6.3.1.2
   ATP + Ammonium + Undecaprenyl-diphospho-N-acetylmuramoyl-(N-acetylglucosamine)-L-ala-D-glu-meso-2,6-diaminopimeloyl-D-ala-D-ala → ADP + H+ + phosphate + Undecaprenyl-diphospho-N-acetylmuramoyl-(N-acetylglucosamine)-L-alanyl-D-glutaminyl-meso-2,6-diaminopimeloyl-D-alanyl-D-alanine  (cytosol)
   Genes: g.2213.peg.956 or g.2213.peg.2384

13. Peptidoglycan subunit synthesis
   Peptidoglycan polymer (n-1 subunits) + H+ + Undecaprenyl-diphospho-N-acetylmuramoyl-(N-acetylglucosamine)-L-ala-D-glu-meso-2,6-diaminopimeloyl-D-ala-D-ala → Peptidoglycan polymer (n subunits) + CO2 + Undecaprenyl diphosphate  (cytosol)
   Genes: g.2213.peg.68 or g.2213.peg.971

14. undecaprenyl-diphosphatase, EC 3.6.1.27
   H2O + Undecaprenyl diphosphate → H+ + phosphate + Undecaprenyl phosphate  (cytosol)
   Genes: g.2213.peg.306 or g.2213.peg.2350

15. Teichoic acid glucose substituted export
   Peptidoglycan polymer (n-1 subunits) + Prenol-45n teichoic acid-glucose substituted ⇌ glycerol teichoic acid (n=45), linked, glucose substituted + Undecaprenyl phosphate  (cytosol)

16. Teichoic acid unsubstituted export
   Peptidoglycan polymer (n-1 subunits) + Prenol-45n teichoic acid ⇌ glycerol teichoic acid (n=45), linked, unsubstituted + Undecaprenyl phosphate  (cytosol)

17. Polyglycerol-phosphate alpha-glucosyltransferase
   Prenol-45n teichoic acid + 45 UDPglucose ⇌ 45 H+ + Prenol-45n teichoic acid-glucose substituted + 45 UDP  (cytosol)
   Genes: g.2213.peg.153

18. Ethanolamine ammonia-lyase, EC 4.3.1.7
   Ethanolamine → Acetaldehyde + Ammonium  (cytosol)
   Genes: g.2213.peg.1779 or g.2213.peg.1910

19. glucosamine-1-phosphate N-acetyltransferase, EC 2.3.1.157
   Acetyl-CoA + D-Glucosamine 1-phosphate → N-Acetyl-D-glucosamine 1-phosphate + CoA + H+  (cytosol)
   Genes: 548477.4.peg.2159

20. glutamine synthetase (uaaAgld), EC 6.3.1.2
   ATP + Ammonium + Undecaprenyl-diphospho-N-acetylmuramoyl-(N-acetylglucosamine)-L-alanyl-D-glutamyl-L-lysyl-D-alanyl-D-alanine → ADP + H+ + phosphate + Undecaprenyl-diphospho-N-acetylmuramoyl-(N-acetylglucosamine)-L-alanyl-D-glutaminyl-L-lysyl-D-alanyl-D-alanine  (cytosol)
   Genes: g.2213.peg.956 or g.2213.peg.2384

21. isoheptadecanoyl-UDP-glucosyltransferase (monoglucosyl)
   1,2-Diisoheptadecanoyl-sn-glycerol + UDPglucose ⇌ H+ + Monoglucosyl-1,2 diisoheptadecanoylglycerol + UDP  (cytosol)

22. isoheptadecanoyl-UDP-glucosyltransferase (diglucosyl)
   Monoglucosyl-1,2 diisoheptadecanoylglycerol + UDPglucose ⇌ Diglucosyl-1,2 diisoheptadecanoylglycerol + H+ + UDP  (cytosol)

23. isoheptadecanoyl-lipoteichoic acid synthesis (n=24), linked, unsubstituted, EC 2.7.8.12
   24 CDPglycerol + Diglucosyl-1,2 diisoheptadecanoylglycerol ⇌ 24 CMP + 24 H+ + Isoheptadecanoyllipoteichoic acid (n=24), linked, unsubstituted  (cytosol)

24. Isoheptadecanoyl-lipoteichoic acid synthesis n=24 linked glucose substituted
   Isoheptadecanoyllipoteichoic acid (n=24), linked, unsubstituted + 24 UDPglucose ⇌ 24 H+ + Isoheptadecanoyllipoteichoic acid (n=24), linked, glucose substituted + 24 UDP  (cytosol)
   Genes: g.2213.peg.153

25. Isoheptadecanoyl-lipoteichoic acid synthesis n=24 unlinked D-alanine substituted
   24 D-alanine + 24 ATP + Isoheptadecanoyllipoteichoic acid (n=24), linked, unsubstituted → 24 AMP + 24 H2O + Isoheptadecanoyllipoteichoic acid (n=24), linked, D-alanine substituted + 24 Diphosphate  (cytosol)

26. isoheptadecanoyl-lipoteichoic acid synthesis (n=24), linked, N-acetylglucosamine substituted, EC 2.7.8.-
   Isoheptadecanoyllipoteichoic acid (n=24), linked, unsubstituted + 24 UDP-N-acetyl-alpha-D-glucosamine(2-) ⇌ 24 H+ + Isoheptadecanoyllipoteichoic acid (n=24), linked, N-acetyl-D-glucosamine + 24 UDP  (cytosol)
   Genes: g.2213.peg.1899

27. phosphoglucosamine mutase, EC 5.4.2.10
   D-Glucosamine 1-phosphate ⇌ D-Glucosamine 6-phosphate  (cytosol)
   Genes: 548477.4.peg.1501

28. Stearoyl-UDP-glucosyltransferase monoglucosyl
   1,2-Diacyl-sn-glycerol (dioctadecanoyl, n-C18:0) + UDPglucose → H+ + Monoglucosyl-1,2 distearoylglycerol + UDP  (cytosol)

29. Stearoyl-UDP-glucosyltransferase diglucosyl
   Monoglucosyl-1,2 distearoylglycerol + UDPglucose → Diglucosyl-1,2 distearoylglycerol + H+ + UDP  (cytosol)

30. stearoyl-lipoteichoic acid synthesis (n=24), linked, unsubstituted, EC 2.7.8.12
   24 CDPglycerol + Diglucosyl-1,2 distearoylglycerol ⇌ 24 CMP + 24 H+ + Stearoyllipoteichoic acid (n=24), linked, unsubstituted  (cytosol)

31. Stearoyl-lipoteichoic acsd synthesis n=24 linked glucose substituted
   Stearoyllipoteichoic acid (n=24), linked, unsubstituted + 24 UDPglucose ⇌ 24 H+ + Stearoyllipoteichoic acid (n=24), linked, glucose substituted + 24 UDP  (cytosol)
   Genes: g.2213.peg.153

32. Stearoyl-lipoteichoic acid synthesis n=24 unlinked D-alanine substituted
   24 D-alanine + 24 ATP + Stearoyllipoteichoic acid (n=24), linked, unsubstituted → 24 AMP + 24 H2O + 24 Diphosphate + Stearoyllipoteichoic acid (n=24), linked, D-alanine substituted  (cytosol)

33. stearoyl-lipoteichoic acid synthesis (n=24), linked, N-acetylglucosamine substituted, EC 2.7.8.-
   Stearoyllipoteichoic acid (n=24), linked, unsubstituted + 24 UDP-N-acetyl-alpha-D-glucosamine(2-) ⇌ 24 H+ + Stearoyllipoteichoic acid (n=24), linked, N-acetyl-D-glucosamine + 24 UDP  (cytosol)
   Genes: g.2213.peg.1899

34. DTDP-4-Dehydrorhamnose 3, 5-Epimerase, EC 5.1.3.13
   dTDP-4-dehydro-6-deoxy-alpha-D-glucose(2-) → dTDP-4-dehydro-6-deoxy-L-mannose(2-)  (cytosol)
   Genes: g.2213.peg.902

35. anteisoheptadecanoyl-lipoteichoic acid synthesis (n=24), linked, unsubstituted, EC 2.7.8.12
   24 CDPglycerol + Diglucosyl-1,2 dianteisoheptadecanoylglycerol ⇌ Anteisoheptadecanoyllipoteichoic acid (n=24), linked, unsubstituted + 24 CMP + 24 H+  (cytosol)

36. Anteisoheptadecanoyl-lipoteichoic acid synthesis n=24 linked glucose substituted
   Anteisoheptadecanoyllipoteichoic acid (n=24), linked, unsubstituted + 24 UDPglucose ⇌ Anteisoheptadecanoyllipoteichoic acid (n=24), linked, glucose substituted + 24 H+ + 24 UDP  (cytosol)
   Genes: g.2213.peg.153

37. Anteisoheptadecanoyl-lipoteichoic acid synthesis n=24 unlinked D-alanine substituted
   Anteisoheptadecanoyllipoteichoic acid (n=24), linked, unsubstituted + 24 D-alanine + 24 ATP → Anteisoheptadecanoyllipoteichoic acid (n=24), linked, D-alanine substituted + 24 AMP + 24 H2O + 24 Diphosphate  (cytosol)

38. anteisoheptadecanoyl-lipoteichoic acid synthesis (n=24), linked, N-acetylglucosamine substituted, EC 2.7.8.-
   Anteisoheptadecanoyllipoteichoic acid (n=24), linked, unsubstituted + 24 UDP-N-acetyl-alpha-D-glucosamine(2-) ⇌ Anteisoheptadecanoyllipoteichoic acid (n=24), linked, N-acetyl-D-glucosamine + 24 H+ + 24 UDP  (cytosol)
   Genes: g.2213.peg.1899

39. Myristoyl-lipoteichoic acid synthesis n=24 linked glucose substituted
   Myristoyllipoteichoic acid (n=24), linked, unsubstituted + 24 UDPglucose ⇌ 24 H+ + Myristoyllipoteichoic acid (n=24), linked, glucose substituted + 24 UDP  (cytosol)
   Genes: g.2213.peg.153

40. Palmitoyl-lipoteichoic acid synthesis n=24 linked glucose substituted
   Palmitoyllipoteichoic acid (n=24), linked, unsubstituted + 24 UDPglucose ⇌ 24 H+ + Palmitoyllipoteichoic acid (n=24), linked, glucose substituted + 24 UDP  (cytosol)
   Genes: g.2213.peg.153

41. Anteisopentadecanoyl-lipoteichoic acid synthesis n=24 linked glucose substituted
   Anteisopentadecanoyllipoteichoic acid (n=24), linked, unsubstituted + 24 UDPglucose ⇌ Anteisopentadecanoyllipoteichoic acid (n=24), linked, glucose substituted + 24 H+ + 24 UDP  (cytosol)
   Genes: g.2213.peg.153

42. Isotetradecanoyl-lipoteichoic acid synthesis n=24 linked glucose substituted
   Isotetradecanoyllipoteichoic acid (n=24), linked, unsubstituted + 24 UDPglucose ⇌ 24 H+ + Isotetradecanoyllipoteichoic acid (n=24), linked, glucose substituted + 24 UDP  (cytosol)
   Genes: g.2213.peg.153

43. Isopentadecanoyl-lipoteichoic acid synthesis n=24 linked glucose substituted
   Isopentadecanoyllipoteichoic acid (n=24), linked, unsubstituted + 24 UDPglucose ⇌ 24 H+ + Isopentadecanoyllipoteichoic acid (n=24), linked, glucose substituted + 24 UDP  (cytosol)
   Genes: g.2213.peg.153

44. Isohexadecanoyl-lipoteichoic acid synthesis n=24 linked glucose substituted
   Isohexadecanoyllipoteichoic acid (n=24), linked, unsubstituted + 24 UDPglucose ⇌ 24 H+ + Isohexadecanoyllipoteichoic acid (n=24), linked, glucose substituted + 24 UDP  (cytosol)
   Genes: g.2213.peg.153

45. myristoyl-lipoteichoic acid synthesis (n=24), linked, N-acetylglucosamine substituted, EC 2.7.8.-
   Myristoyllipoteichoic acid (n=24), linked, unsubstituted + 24 UDP-N-acetyl-alpha-D-glucosamine(2-) ⇌ 24 H+ + Myristoyllipoteichoic acid (n=24), linked, N-acetyl-D-glucosamine + 24 UDP  (cytosol)
   Genes: g.2213.peg.1899

46. palmitoyl-lipoteichoic acid synthesis (n=24), linked, N-acetylglucosamine substituted, EC 2.7.8.-
   Palmitoyllipoteichoic acid (n=24), linked, unsubstituted + 24 UDP-N-acetyl-alpha-D-glucosamine(2-) ⇌ 24 H+ + Palmitoyllipoteichoic acid (n=24), linked, N-acetyl-D-glucosamine + 24 UDP  (cytosol)
   Genes: g.2213.peg.1899

47. anteisopentadecanoyl-lipoteichoic acid synthesis (n=24), linked, N-acetylglucosamine substituted, EC 2.7.8.-
   Anteisopentadecanoyllipoteichoic acid (n=24), linked, unsubstituted + 24 UDP-N-acetyl-alpha-D-glucosamine(2-) ⇌ Anteisopentadecanoyllipoteichoic acid (n=24), linked, N-acetyl-D-glucosamine + 24 H+ + 24 UDP  (cytosol)
   Genes: g.2213.peg.1899

48. isotetradecanoyl-lipoteichoic acid synthesis (n=24), linked, N-acetylglucosamine substituted, EC 2.7.8.-
   Isotetradecanoyllipoteichoic acid (n=24), linked, unsubstituted + 24 UDP-N-acetyl-alpha-D-glucosamine(2-) ⇌ 24 H+ + Isotetradecanoyllipoteichoic acid (n=24), linked, N-acetyl-D-glucosamine + 24 UDP  (cytosol)
   Genes: g.2213.peg.1899

49. isopentadecanoyl-lipoteichoic acid synthesis (n=24), linked, N-acetylglucosamine substituted, EC 2.7.8.-
   Isopentadecanoyllipoteichoic acid (n=24), linked, unsubstituted + 24 UDP-N-acetyl-alpha-D-glucosamine(2-) ⇌ 24 H+ + Isopentadecanoyllipoteichoic acid (n=24), linked, N-acetyl-D-glucosamine + 24 UDP  (cytosol)
   Genes: g.2213.peg.1899

50. isohexadecanoyl-lipoteichoic acid synthesis (n=24), linked, N-acetylglucosamine substituted, EC 2.7.8.-
   Isohexadecanoyllipoteichoic acid (n=24), linked, unsubstituted + 24 UDP-N-acetyl-alpha-D-glucosamine(2-) ⇌ 24 H+ + Isohexadecanoyllipoteichoic acid (n=24), linked, N-acetyl-D-glucosamine + 24 UDP  (cytosol)
   Genes: g.2213.peg.1899

51. UDP-N-acetylenolpyruvoylglucosamine reductase, EC 1.1.1.158
   H+ + NADPH + UDP-N-acetyl-3-O-(1-carboxyvinyl)-D-glucosamine → NADP+ + UDP-N-acetylmuramate  (cytosol)
   Genes: g.2213.peg.888

52. UDP-N-acetylmuramoyl-L-alanine synthetase, EC 6.3.2.8
   L-alanine + ATP + UDP-N-acetylmuramate → ADP + H+ + phosphate + UDP-N-acetylmuramoyl-L-alanine  (cytosol)
   Genes: g.2213.peg.304

53. UDP-N-acetylmuramoyl-L-alanyl-D-glutamate synthetase, EC 6.3.2.9
   ATP + D-Glutamate + UDP-N-acetylmuramoyl-L-alanine → ADP + H+ + phosphate + UDP-N-acetylmuramoyl-L-alanyl-D-glutamate  (cytosol)
   Genes: g.2213.peg.914

54. UDP-N-acetylmuramoyl-L-alanyl-D-glutamyl-meso-2,6-diaminopimelate synthetase, EC 6.3.2.13
   meso-2,6-Diaminoheptanedioate + ATP + UDP-N-acetylmuramoyl-L-alanyl-D-glutamate → ADP + H+ + phosphate + UDP-N-acetylmuramoyl-L-alanyl-D-gamma-glutamyl-meso-2,6-diaminopimelate  (cytosol)
   Genes: g.2213.peg.533

55. UDP-N-acetylmuramoyl-L-alanyl-D-glutamyl-meso-2,6-diaminopimeloyl-D-alanyl-D-alanine synthetase, EC 6.3.2.15
   D-Alanyl-D-alanine + ATP + UDP-N-acetylmuramoyl-L-alanyl-D-gamma-glutamyl-meso-2,6-diaminopimelate → ADP + H+ + phosphate + UDP-N-acetylmuramoyl-L-alanyl-D-glutamyl-meso-2,6-diaminopimeloyl-D-alanyl-D-alanine  (cytosol)
   Genes: g.2213.peg.645

56. Undecaprenyl diphosphate synthase, EC 2.5.1.31
   Farnesyl diphosphate + 8 Isopentenyl diphosphate → 8 Diphosphate + Undecaprenyl diphosphate  (cytosol)

Genes: g.2213.peg.1899, g.2213.peg.765, g.2213.peg.1779, g.2213.peg.1910, 548477.4.peg.2159, g.2213.peg.956, g.2213.peg.2384, g.2213.peg.68, g.2213.peg.971, 548477.4.peg.1501, g.2213.peg.153, g.2213.peg.902, g.2213.peg.533, g.2213.peg.823, g.2213.peg.914, g.2213.peg.304, g.2213.peg.888, g.2213.peg.306, g.2213.peg.2350, g.2213.peg.645